One subsystem of Lactobacillus rhamnosus L31 (Tjmoutinho/Lactobacillus), a genome-scale metabolic model of Lacticaseibacillus rhamnosus: 11 reactions and 7 genes.
The model file names no subsystems; reactions are grouped by the subsystem or pathway that their identifiers have in BiGG, VMH, KEGG or MetaCyc, so a group may be only a fragment of its pathway.

1. 5-methyltetrahydrofolate:NADP+ oxidoreductase, EC 1.5.1.20
   NADP + 5-Methyltetrahydrofolate <-> NADPH + H+ + 5-10-Methylenetetrahydrofolate  (cytosol)
   Genes: 1390386_._3_._peg_._2633

2. 5,10-methylenetetrahydrofolate:NADP+ oxidoreductase, EC 1.5.1.5
   NADP + 5-10-Methylenetetrahydrofolate <-> NADPH + 5-10-Methenyltetrahydrofolate  (cytosol)
   Genes: 1390386_._3_._peg_._834 and 1390386_._3_._peg_._834

3. 5,10-Methenyltetrahydrofolate 5-hydrolase(decyclizing), EC 3.5.4.9
   H2O + 5-10-Methenyltetrahydrofolate <-> H+ + 10-Formyltetrahydrofolate  (cytosol)
   Genes: 1390386_._3_._peg_._661 or (1390386_._3_._peg_._834 and 1390386_._3_._peg_._834)

4. Formate:tetrahydrofolate ligase (ADP-forming), EC 6.3.4.3
   ATP + Formate + Tetrahydrofolate <-> ADP + Phosphate + 10-Formyltetrahydrofolate  (cytosol)
   Genes: 1390386_._3_._peg_._661

5. rxn03005, EC 2.1.2.2
   2 H+ + Tetrahydrofolate + N-Formyl-GAR <-> H2O + 5-10-Methenyltetrahydrofolate + GAR  (cytosol)
   Genes: 1390386_._3_._peg_._955

6. S-Aminomethyldihydrolipoylprotein:(6S)-tetrahydrofolate aminomethyltransferase (ammonia-forming), EC 2.1.2.10
   H2O + 5-10-Methenyltetrahydrofolate <-> H+ + 5-Formyltetrahydrofolate  (cytosol)
   Genes: 1390386_._3_._peg_._955

7. 5-Formyltetrahydrofolate:L-glutamate N-formiminotransferase, EC 2.1.2.5
   L-Glutamate + 5-Formyltetrahydrofolate <-> H+ + Tetrahydrofolate + N-Formyl-L-glutamate  (cytosol)
   Genes: 1390386_._3_._peg_._820

8. 5,6,7,8-Tetrahydrofolate:NADP+ oxidoreductase, EC 1.5.1.3
   NADP + Tetrahydrofolate <-> NADPH + H+ + Dihydrofolate  (cytosol)
   Genes: 1390386_._3_._peg_._593

9. Dihydrofolate:NADP+ oxidoreductase, EC 1.5.1.3
   NADP + Dihydrofolate <-> NADPH + H+ + Folate  (cytosol)
   Genes: 1390386_._3_._peg_._593

10. 5-Formyltetrahydrofolate cyclo-ligase (ADP-forming), EC 6.3.3.2
   ATP + 5-Formyltetrahydrofolate -> ADP + Phosphate + 5-10-Methenyltetrahydrofolate  (cytosol)
   Genes: 1390386_._3_._peg_._2746

11. 5-methyltetrahydrofolate:NAD+ oxidoreductase, EC 1.5.1.20
   NAD + 5-Methyltetrahydrofolate <-> NADH + H+ + 5-10-Methylenetetrahydrofolate  (cytosol)
   Genes: 1390386_._3_._peg_._2633

Subsystem: One carbon pool by folate